Atrazine degradation in an organism or community that the file does not name
Subsystem of PR_LR_Cellulose (itsamit/BovineGut), a genome-scale metabolic model of an organism or community that the file does not name. It holds 8 reactions and 5 genes.
The model file names no subsystems; reactions are grouped by the subsystem or pathway that their identifiers have in BiGG, VMH, KEGG or MetaCyc, so a group may be only a fragment of its pathway.

1. rxn04779, EC 3.5.4.-
   Cyromazine + H2O + H+ <-> N-Cyclopropylammeline + NH3  (c0lr)
   Genes: fig|6666666.1104740.peg.1816

2. rxn04780, EC 3.5.4.-
   H2O + H+ + N-Cyclopropylammeline <-> NH3 + N-Cyclopropylammelide  (c0lr)
   Genes: fig|6666666.1104740.peg.1816

3. rxn04781, EC 3.5.4.-
   N-Cyclopropylammelide + H2O + H+ <-> Cyanuric acid + Cyclopropylamine  (c0lr)
   Genes: fig|6666666.1104740.peg.1816

4. biuret amidohydrolase, EC 3.5.1.84
   H2O + Biuret <-> Allophanate + NH3  (c0lr)
   Genes: fig|6666666.1104740.peg.1829 or fig|6666666.1104740.peg.1867

5. rxn04779, EC 3.5.4.-
   Cyromazine + H2O + H+ <-> N-Cyclopropylammeline + NH3  (c0pr)
   Genes: fig|6666666.670881.peg.192

6. rxn04780, EC 3.5.4.-
   H2O + H+ + N-Cyclopropylammeline <-> NH3 + N-Cyclopropylammelide  (c0pr)
   Genes: fig|6666666.670881.peg.192

7. rxn04781, EC 3.5.4.-
   N-Cyclopropylammelide + H2O + H+ <-> Cyanuric acid + Cyclopropylamine  (c0pr)
   Genes: fig|6666666.670881.peg.192

8. biuret amidohydrolase, EC 3.5.1.84
   H2O + Biuret <-> Allophanate + NH3  (c0pr)
   Genes: fig|6666666.670881.peg.606